Reactions with no subsystem in Komagataella phaffii GS115 (part 104 of 115)
Subsystem of modelPP_galactosidase (edkerk/pcSecYeastSpecies), a genome-scale metabolic model of Komagataella phaffii GS115. It holds 18090 reactions and 849 genes.

17115. r_PAS_chr1-4_0334_peptide_translation
   3066 H2O + 1533 ATP + 1533 GTP + 27 L-Tyrosyl-tRNA(Tyr) + 21 L-Alanyl-tRNA(Ala) + 25 L-Arginyl-tRNA(Arg) + 60 L-Asparaginyl-tRNA(Asn) + 4 L-Cysteinyl-tRNA(Cys) + 34 L-Glutaminyl-tRNA(Gln) + 30 Glycyl-tRNA(Gly) + 12 L-Histidyl-tRNA(His) + 64 L-Isoleucyl-tRNA(Ile) + 108 L-Leucyl-tRNA(Leu) + 46 L-Lysine-tRNA (Lys) + 12 L-Methionyl-tRNA (Met) + 33 L-Phenylalanyl-tRNA(Phe) + 17 L-Prolyl-tRNA(Pro) + 80 L-Seryl-tRNA(Ser) + 49 L-Threonyl-tRNA(Thr) + 3 L-Tryptophanyl-tRNA(Trp) + 47 L-Valyl-tRNA(Val) + 42 L-Aspartyl-tRNA(Asp) + 52 L-Glutamyl-tRNA(Glu) => 3066 H+ + 3066 Phosphate + 1533 ADP + 1533 GDP + 27 tRNA(Tyr) + 21 tRNA(Ala) + 25 tRNA(Arg) + 60 tRNA(Asn) + 4 tRNA(Cys) + 34 tRNA(Gln) + 30 tRNA(Gly) + 12 tRNA(His) + 64 tRNA(Ile) + 108 tRNA(Leu) + 46 tRNA(Lys) + 12 tRNA(Met) + 33 tRNA(Phe) + 17 tRNA(Pro) + 80 tRNA(Ser) + 49 tRNA(Thr) + 3 tRNA(Trp) + 47 tRNA(Val) + 42 tRNA(Asp) + 52 tRNA (Glu) + PAS_chr1-4_0334_peptide  (cytoplasm)

17116. r_PAS_chr1-4_0432_peptide_translation
   6134 H2O + 3067 ATP + 3067 GTP + 34 L-Tyrosyl-tRNA(Tyr) + 81 L-Alanyl-tRNA(Ala) + 49 L-Arginyl-tRNA(Arg) + 74 L-Asparaginyl-tRNA(Asn) + 23 L-Cysteinyl-tRNA(Cys) + 68 L-Glutaminyl-tRNA(Gln) + 65 Glycyl-tRNA(Gly) + 36 L-Histidyl-tRNA(His) + 117 L-Isoleucyl-tRNA(Ile) + 189 L-Leucyl-tRNA(Leu) + 100 L-Lysine-tRNA (Lys) + 29 L-Methionyl-tRNA (Met) + 69 L-Phenylalanyl-tRNA(Phe) + 54 L-Prolyl-tRNA(Pro) + 149 L-Seryl-tRNA(Ser) + 97 L-Threonyl-tRNA(Thr) + 10 L-Tryptophanyl-tRNA(Trp) + 90 L-Valyl-tRNA(Val) + 99 L-Aspartyl-tRNA(Asp) + 100 L-Glutamyl-tRNA(Glu) => 6134 H+ + 6134 Phosphate + 3067 ADP + 3067 GDP + 34 tRNA(Tyr) + 81 tRNA(Ala) + 49 tRNA(Arg) + 74 tRNA(Asn) + 23 tRNA(Cys) + 68 tRNA(Gln) + 65 tRNA(Gly) + 36 tRNA(His) + 117 tRNA(Ile) + 189 tRNA(Leu) + 100 tRNA(Lys) + 29 tRNA(Met) + 69 tRNA(Phe) + 54 tRNA(Pro) + 149 tRNA(Ser) + 97 tRNA(Thr) + 10 tRNA(Trp) + 90 tRNA(Val) + 99 tRNA(Asp) + 100 tRNA (Glu) + PAS_chr1-4_0432_peptide  (cytoplasm)

17117. r_PAS_chr1-4_0452_peptide_translation
   3166 H2O + 1583 ATP + 1583 GTP + 23 L-Tyrosyl-tRNA(Tyr) + 40 L-Alanyl-tRNA(Ala) + 32 L-Arginyl-tRNA(Arg) + 31 L-Asparaginyl-tRNA(Asn) + 9 L-Cysteinyl-tRNA(Cys) + 45 L-Glutaminyl-tRNA(Gln) + 24 Glycyl-tRNA(Gly) + 13 L-Histidyl-tRNA(His) + 67 L-Isoleucyl-tRNA(Ile) + 86 L-Leucyl-tRNA(Leu) + 60 L-Lysine-tRNA (Lys) + 11 L-Methionyl-tRNA (Met) + 49 L-Phenylalanyl-tRNA(Phe) + 15 L-Prolyl-tRNA(Pro) + 58 L-Seryl-tRNA(Ser) + 36 L-Threonyl-tRNA(Thr) + 7 L-Tryptophanyl-tRNA(Trp) + 44 L-Valyl-tRNA(Val) + 58 L-Aspartyl-tRNA(Asp) + 83 L-Glutamyl-tRNA(Glu) => 3166 H+ + 3166 Phosphate + 1583 ADP + 1583 GDP + 23 tRNA(Tyr) + 40 tRNA(Ala) + 32 tRNA(Arg) + 31 tRNA(Asn) + 9 tRNA(Cys) + 45 tRNA(Gln) + 24 tRNA(Gly) + 13 tRNA(His) + 67 tRNA(Ile) + 86 tRNA(Leu) + 60 tRNA(Lys) + 11 tRNA(Met) + 49 tRNA(Phe) + 15 tRNA(Pro) + 58 tRNA(Ser) + 36 tRNA(Thr) + 7 tRNA(Trp) + 44 tRNA(Val) + 58 tRNA(Asp) + 83 tRNA (Glu) + PAS_chr1-4_0452_peptide  (cytoplasm)

17118. r_PAS_chr1-4_0546_peptide_translation
   6630 H2O + 3315 ATP + 3315 GTP + 69 L-Tyrosyl-tRNA(Tyr) + 124 L-Alanyl-tRNA(Ala) + 56 L-Arginyl-tRNA(Arg) + 101 L-Asparaginyl-tRNA(Asn) + 18 L-Cysteinyl-tRNA(Cys) + 81 L-Glutaminyl-tRNA(Gln) + 75 Glycyl-tRNA(Gly) + 28 L-Histidyl-tRNA(His) + 123 L-Isoleucyl-tRNA(Ile) + 192 L-Leucyl-tRNA(Leu) + 109 L-Lysine-tRNA (Lys) + 17 L-Methionyl-tRNA (Met) + 72 L-Phenylalanyl-tRNA(Phe) + 62 L-Prolyl-tRNA(Pro) + 101 L-Seryl-tRNA(Ser) + 75 L-Threonyl-tRNA(Thr) + 15 L-Tryptophanyl-tRNA(Trp) + 110 L-Valyl-tRNA(Val) + 102 L-Aspartyl-tRNA(Asp) + 127 L-Glutamyl-tRNA(Glu) => 6630 H+ + 6630 Phosphate + 3315 ADP + 3315 GDP + 69 tRNA(Tyr) + 124 tRNA(Ala) + 56 tRNA(Arg) + 101 tRNA(Asn) + 18 tRNA(Cys) + 81 tRNA(Gln) + 75 tRNA(Gly) + 28 tRNA(His) + 123 tRNA(Ile) + 192 tRNA(Leu) + 109 tRNA(Lys) + 17 tRNA(Met) + 72 tRNA(Phe) + 62 tRNA(Pro) + 101 tRNA(Ser) + 75 tRNA(Thr) + 15 tRNA(Trp) + 110 tRNA(Val) + 102 tRNA(Asp) + 127 tRNA (Glu) + PAS_chr1-4_0546_peptide  (cytoplasm)

17119. r_PAS_chr1-4_0550_peptide_translation
   1990 H2O + 995 ATP + 995 GTP + 10 L-Tyrosyl-tRNA(Tyr) + 19 L-Alanyl-tRNA(Ala) + 27 L-Arginyl-tRNA(Arg) + 36 L-Asparaginyl-tRNA(Asn) + 2 L-Cysteinyl-tRNA(Cys) + 24 L-Glutaminyl-tRNA(Gln) + 20 Glycyl-tRNA(Gly) + 18 L-Histidyl-tRNA(His) + 30 L-Isoleucyl-tRNA(Ile) + 42 L-Leucyl-tRNA(Leu) + 42 L-Lysine-tRNA (Lys) + 9 L-Methionyl-tRNA (Met) + 16 L-Phenylalanyl-tRNA(Phe) + 30 L-Prolyl-tRNA(Pro) + 36 L-Seryl-tRNA(Ser) + 35 L-Threonyl-tRNA(Thr) + 4 L-Tryptophanyl-tRNA(Trp) + 23 L-Valyl-tRNA(Val) + 42 L-Aspartyl-tRNA(Asp) + 32 L-Glutamyl-tRNA(Glu) => 1990 H+ + 1990 Phosphate + 995 ADP + 995 GDP + 10 tRNA(Tyr) + 19 tRNA(Ala) + 27 tRNA(Arg) + 36 tRNA(Asn) + 2 tRNA(Cys) + 24 tRNA(Gln) + 20 tRNA(Gly) + 18 tRNA(His) + 30 tRNA(Ile) + 42 tRNA(Leu) + 42 tRNA(Lys) + 9 tRNA(Met) + 16 tRNA(Phe) + 30 tRNA(Pro) + 36 tRNA(Ser) + 35 tRNA(Thr) + 4 tRNA(Trp) + 23 tRNA(Val) + 42 tRNA(Asp) + 32 tRNA (Glu) + PAS_chr1-4_0550_peptide  (cytoplasm)

17120. r_PAS_chr1-4_0629_peptide_translation
   1922 H2O + 961 ATP + 961 GTP + 19 L-Tyrosyl-tRNA(Tyr) + 33 L-Alanyl-tRNA(Ala) + 11 L-Arginyl-tRNA(Arg) + 25 L-Asparaginyl-tRNA(Asn) + 3 L-Cysteinyl-tRNA(Cys) + 14 L-Glutaminyl-tRNA(Gln) + 35 Glycyl-tRNA(Gly) + L-Histidyl-tRNA(His) + 35 L-Isoleucyl-tRNA(Ile) + 70 L-Leucyl-tRNA(Leu) + 19 L-Lysine-tRNA (Lys) + 3 L-Methionyl-tRNA (Met) + 41 L-Phenylalanyl-tRNA(Phe) + 21 L-Prolyl-tRNA(Pro) + 45 L-Seryl-tRNA(Ser) + 25 L-Threonyl-tRNA(Thr) + 7 L-Tryptophanyl-tRNA(Trp) + 44 L-Valyl-tRNA(Val) + 13 L-Aspartyl-tRNA(Asp) + 16 L-Glutamyl-tRNA(Glu) => 1922 H+ + 1922 Phosphate + 961 ADP + 961 GDP + 19 tRNA(Tyr) + 33 tRNA(Ala) + 11 tRNA(Arg) + 25 tRNA(Asn) + 3 tRNA(Cys) + 14 tRNA(Gln) + 35 tRNA(Gly) + tRNA(His) + 35 tRNA(Ile) + 70 tRNA(Leu) + 19 tRNA(Lys) + 3 tRNA(Met) + 41 tRNA(Phe) + 21 tRNA(Pro) + 45 tRNA(Ser) + 25 tRNA(Thr) + 7 tRNA(Trp) + 44 tRNA(Val) + 13 tRNA(Asp) + 16 tRNA (Glu) + PAS_chr1-4_0629_peptide  (cytoplasm)

17121. r_PAS_chr2-1_0039_peptide_translation
   3670 H2O + 1835 ATP + 1835 GTP + 31 L-Tyrosyl-tRNA(Tyr) + 28 L-Alanyl-tRNA(Ala) + 26 L-Arginyl-tRNA(Arg) + 79 L-Asparaginyl-tRNA(Asn) + 9 L-Cysteinyl-tRNA(Cys) + 41 L-Glutaminyl-tRNA(Gln) + 27 Glycyl-tRNA(Gly) + 15 L-Histidyl-tRNA(His) + 70 L-Isoleucyl-tRNA(Ile) + 116 L-Leucyl-tRNA(Leu) + 74 L-Lysine-tRNA (Lys) + 21 L-Methionyl-tRNA (Met) + 58 L-Phenylalanyl-tRNA(Phe) + 14 L-Prolyl-tRNA(Pro) + 86 L-Seryl-tRNA(Ser) + 41 L-Threonyl-tRNA(Thr) + 6 L-Tryptophanyl-tRNA(Trp) + 49 L-Valyl-tRNA(Val) + 57 L-Aspartyl-tRNA(Asp) + 69 L-Glutamyl-tRNA(Glu) => 3670 H+ + 3670 Phosphate + 1835 ADP + 1835 GDP + 31 tRNA(Tyr) + 28 tRNA(Ala) + 26 tRNA(Arg) + 79 tRNA(Asn) + 9 tRNA(Cys) + 41 tRNA(Gln) + 27 tRNA(Gly) + 15 tRNA(His) + 70 tRNA(Ile) + 116 tRNA(Leu) + 74 tRNA(Lys) + 21 tRNA(Met) + 58 tRNA(Phe) + 14 tRNA(Pro) + 86 tRNA(Ser) + 41 tRNA(Thr) + 6 tRNA(Trp) + 49 tRNA(Val) + 57 tRNA(Asp) + 69 tRNA (Glu) + PAS_chr2-1_0039_peptide  (cytoplasm)

17122. r_PAS_chr2-1_0076_peptide_translation
   762 H2O + 381 ATP + 381 GTP + 4 L-Tyrosyl-tRNA(Tyr) + 10 L-Alanyl-tRNA(Ala) + 6 L-Arginyl-tRNA(Arg) + 7 L-Asparaginyl-tRNA(Asn) + 9 L-Glutaminyl-tRNA(Gln) + 6 Glycyl-tRNA(Gly) + L-Histidyl-tRNA(His) + 10 L-Isoleucyl-tRNA(Ile) + 19 L-Leucyl-tRNA(Leu) + 21 L-Lysine-tRNA (Lys) + 4 L-Methionyl-tRNA (Met) + 3 L-Phenylalanyl-tRNA(Phe) + 11 L-Prolyl-tRNA(Pro) + 26 L-Seryl-tRNA(Ser) + 7 L-Threonyl-tRNA(Thr) + 2 L-Tryptophanyl-tRNA(Trp) + 20 L-Valyl-tRNA(Val) + 13 L-Aspartyl-tRNA(Asp) + 11 L-Glutamyl-tRNA(Glu) => 762 H+ + 762 Phosphate + 381 ADP + 381 GDP + 4 tRNA(Tyr) + 10 tRNA(Ala) + 6 tRNA(Arg) + 7 tRNA(Asn) + 9 tRNA(Gln) + 6 tRNA(Gly) + tRNA(His) + 10 tRNA(Ile) + 19 tRNA(Leu) + 21 tRNA(Lys) + 4 tRNA(Met) + 3 tRNA(Phe) + 11 tRNA(Pro) + 26 tRNA(Ser) + 7 tRNA(Thr) + 2 tRNA(Trp) + 20 tRNA(Val) + 13 tRNA(Asp) + 11 tRNA (Glu) + PAS_chr2-1_0076_peptide  (cytoplasm)

17123. r_PAS_chr2-1_0282_peptide_translation
   1790 H2O + 895 ATP + 895 GTP + 12 L-Tyrosyl-tRNA(Tyr) + 50 L-Alanyl-tRNA(Ala) + 26 L-Arginyl-tRNA(Arg) + 17 L-Asparaginyl-tRNA(Asn) + 16 L-Glutaminyl-tRNA(Gln) + 20 Glycyl-tRNA(Gly) + 8 L-Histidyl-tRNA(His) + 18 L-Isoleucyl-tRNA(Ile) + 24 L-Leucyl-tRNA(Leu) + 57 L-Lysine-tRNA (Lys) + 5 L-Methionyl-tRNA (Met) + 23 L-Phenylalanyl-tRNA(Phe) + 18 L-Prolyl-tRNA(Pro) + 26 L-Seryl-tRNA(Ser) + 17 L-Threonyl-tRNA(Thr) + 5 L-Tryptophanyl-tRNA(Trp) + 22 L-Valyl-tRNA(Val) + 34 L-Aspartyl-tRNA(Asp) + 49 L-Glutamyl-tRNA(Glu) => 1790 H+ + 1790 Phosphate + 895 ADP + 895 GDP + 12 tRNA(Tyr) + 50 tRNA(Ala) + 26 tRNA(Arg) + 17 tRNA(Asn) + 16 tRNA(Gln) + 20 tRNA(Gly) + 8 tRNA(His) + 18 tRNA(Ile) + 24 tRNA(Leu) + 57 tRNA(Lys) + 5 tRNA(Met) + 23 tRNA(Phe) + 18 tRNA(Pro) + 26 tRNA(Ser) + 17 tRNA(Thr) + 5 tRNA(Trp) + 22 tRNA(Val) + 34 tRNA(Asp) + 49 tRNA (Glu) + PAS_chr2-1_0282_peptide  (cytoplasm)

17124. r_PAS_chr2-1_0287_peptide_translation
   1254 H2O + 627 ATP + 627 GTP + 19 L-Tyrosyl-tRNA(Tyr) + 14 L-Alanyl-tRNA(Ala) + 14 L-Arginyl-tRNA(Arg) + 13 L-Asparaginyl-tRNA(Asn) + 13 L-Glutaminyl-tRNA(Gln) + 22 Glycyl-tRNA(Gly) + 4 L-Histidyl-tRNA(His) + 24 L-Isoleucyl-tRNA(Ile) + 37 L-Leucyl-tRNA(Leu) + 17 L-Lysine-tRNA (Lys) + 9 L-Methionyl-tRNA (Met) + 28 L-Phenylalanyl-tRNA(Phe) + 11 L-Prolyl-tRNA(Pro) + 24 L-Seryl-tRNA(Ser) + 15 L-Threonyl-tRNA(Thr) + 5 L-Tryptophanyl-tRNA(Trp) + 25 L-Valyl-tRNA(Val) + 9 L-Aspartyl-tRNA(Asp) + 10 L-Glutamyl-tRNA(Glu) => 1254 H+ + 1254 Phosphate + 627 ADP + 627 GDP + 19 tRNA(Tyr) + 14 tRNA(Ala) + 14 tRNA(Arg) + 13 tRNA(Asn) + 13 tRNA(Gln) + 22 tRNA(Gly) + 4 tRNA(His) + 24 tRNA(Ile) + 37 tRNA(Leu) + 17 tRNA(Lys) + 9 tRNA(Met) + 28 tRNA(Phe) + 11 tRNA(Pro) + 24 tRNA(Ser) + 15 tRNA(Thr) + 5 tRNA(Trp) + 25 tRNA(Val) + 9 tRNA(Asp) + 10 tRNA (Glu) + PAS_chr2-1_0287_peptide  (cytoplasm)

17125. r_PAS_chr2-1_0297_peptide_translation
   3230 H2O + 1615 ATP + 1615 GTP + 28 L-Tyrosyl-tRNA(Tyr) + 20 L-Alanyl-tRNA(Ala) + 33 L-Arginyl-tRNA(Arg) + 53 L-Asparaginyl-tRNA(Asn) + 10 L-Cysteinyl-tRNA(Cys) + 33 L-Glutaminyl-tRNA(Gln) + 19 Glycyl-tRNA(Gly) + 14 L-Histidyl-tRNA(His) + 86 L-Isoleucyl-tRNA(Ile) + 91 L-Leucyl-tRNA(Leu) + 67 L-Lysine-tRNA (Lys) + 18 L-Methionyl-tRNA (Met) + 42 L-Phenylalanyl-tRNA(Phe) + 22 L-Prolyl-tRNA(Pro) + 75 L-Seryl-tRNA(Ser) + 40 L-Threonyl-tRNA(Thr) + 5 L-Tryptophanyl-tRNA(Trp) + 35 L-Valyl-tRNA(Val) + 51 L-Aspartyl-tRNA(Asp) + 65 L-Glutamyl-tRNA(Glu) => 3230 H+ + 3230 Phosphate + 1615 ADP + 1615 GDP + 28 tRNA(Tyr) + 20 tRNA(Ala) + 33 tRNA(Arg) + 53 tRNA(Asn) + 10 tRNA(Cys) + 33 tRNA(Gln) + 19 tRNA(Gly) + 14 tRNA(His) + 86 tRNA(Ile) + 91 tRNA(Leu) + 67 tRNA(Lys) + 18 tRNA(Met) + 42 tRNA(Phe) + 22 tRNA(Pro) + 75 tRNA(Ser) + 40 tRNA(Thr) + 5 tRNA(Trp) + 35 tRNA(Val) + 51 tRNA(Asp) + 65 tRNA (Glu) + PAS_chr2-1_0297_peptide  (cytoplasm)

17126. r_PAS_chr2-1_0379_peptide_translation
   2238 H2O + 1119 ATP + 1119 GTP + 12 L-Tyrosyl-tRNA(Tyr) + 29 L-Alanyl-tRNA(Ala) + 17 L-Arginyl-tRNA(Arg) + 28 L-Asparaginyl-tRNA(Asn) + 4 L-Cysteinyl-tRNA(Cys) + 22 L-Glutaminyl-tRNA(Gln) + 41 Glycyl-tRNA(Gly) + 7 L-Histidyl-tRNA(His) + 28 L-Isoleucyl-tRNA(Ile) + 56 L-Leucyl-tRNA(Leu) + 52 L-Lysine-tRNA (Lys) + 8 L-Methionyl-tRNA (Met) + 26 L-Phenylalanyl-tRNA(Phe) + 16 L-Prolyl-tRNA(Pro) + 50 L-Seryl-tRNA(Ser) + 42 L-Threonyl-tRNA(Thr) + 4 L-Tryptophanyl-tRNA(Trp) + 43 L-Valyl-tRNA(Val) + 39 L-Aspartyl-tRNA(Asp) + 35 L-Glutamyl-tRNA(Glu) => 2238 H+ + 2238 Phosphate + 1119 ADP + 1119 GDP + 12 tRNA(Tyr) + 29 tRNA(Ala) + 17 tRNA(Arg) + 28 tRNA(Asn) + 4 tRNA(Cys) + 22 tRNA(Gln) + 41 tRNA(Gly) + 7 tRNA(His) + 28 tRNA(Ile) + 56 tRNA(Leu) + 52 tRNA(Lys) + 8 tRNA(Met) + 26 tRNA(Phe) + 16 tRNA(Pro) + 50 tRNA(Ser) + 42 tRNA(Thr) + 4 tRNA(Trp) + 43 tRNA(Val) + 39 tRNA(Asp) + 35 tRNA (Glu) + PAS_chr2-1_0379_peptide  (cytoplasm)

17127. r_PAS_chr2-1_0417_peptide_translation
   2430 H2O + 1215 ATP + 1215 GTP + 27 L-Tyrosyl-tRNA(Tyr) + 22 L-Alanyl-tRNA(Ala) + 26 L-Arginyl-tRNA(Arg) + 38 L-Asparaginyl-tRNA(Asn) + 9 L-Cysteinyl-tRNA(Cys) + 15 L-Glutaminyl-tRNA(Gln) + 26 Glycyl-tRNA(Gly) + 11 L-Histidyl-tRNA(His) + 33 L-Isoleucyl-tRNA(Ile) + 64 L-Leucyl-tRNA(Leu) + 35 L-Lysine-tRNA (Lys) + 12 L-Methionyl-tRNA (Met) + 30 L-Phenylalanyl-tRNA(Phe) + 38 L-Prolyl-tRNA(Pro) + 50 L-Seryl-tRNA(Ser) + 44 L-Threonyl-tRNA(Thr) + 11 L-Tryptophanyl-tRNA(Trp) + 42 L-Valyl-tRNA(Val) + 35 L-Aspartyl-tRNA(Asp) + 39 L-Glutamyl-tRNA(Glu) => 2430 H+ + 2430 Phosphate + 1215 ADP + 1215 GDP + 27 tRNA(Tyr) + 22 tRNA(Ala) + 26 tRNA(Arg) + 38 tRNA(Asn) + 9 tRNA(Cys) + 15 tRNA(Gln) + 26 tRNA(Gly) + 11 tRNA(His) + 33 tRNA(Ile) + 64 tRNA(Leu) + 35 tRNA(Lys) + 12 tRNA(Met) + 30 tRNA(Phe) + 38 tRNA(Pro) + 50 tRNA(Ser) + 44 tRNA(Thr) + 11 tRNA(Trp) + 42 tRNA(Val) + 35 tRNA(Asp) + 39 tRNA (Glu) + PAS_chr2-1_0417_peptide  (cytoplasm)

17128. r_PAS_chr2-1_0433_peptide_translation
   774 H2O + 387 ATP + 387 GTP + 7 L-Tyrosyl-tRNA(Tyr) + 14 L-Alanyl-tRNA(Ala) + 13 L-Arginyl-tRNA(Arg) + 5 L-Asparaginyl-tRNA(Asn) + L-Cysteinyl-tRNA(Cys) + 13 L-Glutaminyl-tRNA(Gln) + 5 Glycyl-tRNA(Gly) + 20 L-Isoleucyl-tRNA(Ile) + 22 L-Leucyl-tRNA(Leu) + 16 L-Lysine-tRNA (Lys) + 5 L-Methionyl-tRNA (Met) + 9 L-Phenylalanyl-tRNA(Phe) + 11 L-Prolyl-tRNA(Pro) + 5 L-Seryl-tRNA(Ser) + 6 L-Threonyl-tRNA(Thr) + 2 L-Tryptophanyl-tRNA(Trp) + 9 L-Valyl-tRNA(Val) + 8 L-Aspartyl-tRNA(Asp) + 22 L-Glutamyl-tRNA(Glu) => 774 H+ + 774 Phosphate + 387 ADP + 387 GDP + 7 tRNA(Tyr) + 14 tRNA(Ala) + 13 tRNA(Arg) + 5 tRNA(Asn) + tRNA(Cys) + 13 tRNA(Gln) + 5 tRNA(Gly) + 20 tRNA(Ile) + 22 tRNA(Leu) + 16 tRNA(Lys) + 5 tRNA(Met) + 9 tRNA(Phe) + 11 tRNA(Pro) + 5 tRNA(Ser) + 6 tRNA(Thr) + 2 tRNA(Trp) + 9 tRNA(Val) + 8 tRNA(Asp) + 22 tRNA (Glu) + PAS_chr2-1_0433_peptide  (cytoplasm)

17129. r_PAS_chr2-1_0448_peptide_translation
   786 H2O + 393 ATP + 393 GTP + 8 L-Tyrosyl-tRNA(Tyr) + 13 L-Alanyl-tRNA(Ala) + 7 L-Arginyl-tRNA(Arg) + 11 L-Asparaginyl-tRNA(Asn) + 4 L-Glutaminyl-tRNA(Gln) + 10 Glycyl-tRNA(Gly) + 2 L-Histidyl-tRNA(His) + 9 L-Isoleucyl-tRNA(Ile) + 22 L-Leucyl-tRNA(Leu) + 19 L-Lysine-tRNA (Lys) + 9 L-Methionyl-tRNA (Met) + 10 L-Phenylalanyl-tRNA(Phe) + 9 L-Prolyl-tRNA(Pro) + 14 L-Seryl-tRNA(Ser) + 9 L-Threonyl-tRNA(Thr) + 10 L-Valyl-tRNA(Val) + 16 L-Aspartyl-tRNA(Asp) + 14 L-Glutamyl-tRNA(Glu) => 786 H+ + 786 Phosphate + 393 ADP + 393 GDP + 8 tRNA(Tyr) + 13 tRNA(Ala) + 7 tRNA(Arg) + 11 tRNA(Asn) + 4 tRNA(Gln) + 10 tRNA(Gly) + 2 tRNA(His) + 9 tRNA(Ile) + 22 tRNA(Leu) + 19 tRNA(Lys) + 9 tRNA(Met) + 10 tRNA(Phe) + 9 tRNA(Pro) + 14 tRNA(Ser) + 9 tRNA(Thr) + 10 tRNA(Val) + 16 tRNA(Asp) + 14 tRNA (Glu) + PAS_chr2-1_0448_peptide  (cytoplasm)

17130. r_PAS_chr2-1_0537_peptide_translation
   3246 H2O + 1623 ATP + 1623 GTP + 22 L-Tyrosyl-tRNA(Tyr) + 57 L-Alanyl-tRNA(Ala) + 25 L-Arginyl-tRNA(Arg) + 50 L-Asparaginyl-tRNA(Asn) + 7 L-Cysteinyl-tRNA(Cys) + 35 L-Glutaminyl-tRNA(Gln) + 40 Glycyl-tRNA(Gly) + 12 L-Histidyl-tRNA(His) + 55 L-Isoleucyl-tRNA(Ile) + 109 L-Leucyl-tRNA(Leu) + 59 L-Lysine-tRNA (Lys) + 14 L-Methionyl-tRNA (Met) + 27 L-Phenylalanyl-tRNA(Phe) + 32 L-Prolyl-tRNA(Pro) + 69 L-Seryl-tRNA(Ser) + 58 L-Threonyl-tRNA(Thr) + 2 L-Tryptophanyl-tRNA(Trp) + 51 L-Valyl-tRNA(Val) + 45 L-Aspartyl-tRNA(Asp) + 42 L-Glutamyl-tRNA(Glu) => 3246 H+ + 3246 Phosphate + 1623 ADP + 1623 GDP + 22 tRNA(Tyr) + 57 tRNA(Ala) + 25 tRNA(Arg) + 50 tRNA(Asn) + 7 tRNA(Cys) + 35 tRNA(Gln) + 40 tRNA(Gly) + 12 tRNA(His) + 55 tRNA(Ile) + 109 tRNA(Leu) + 59 tRNA(Lys) + 14 tRNA(Met) + 27 tRNA(Phe) + 32 tRNA(Pro) + 69 tRNA(Ser) + 58 tRNA(Thr) + 2 tRNA(Trp) + 51 tRNA(Val) + 45 tRNA(Asp) + 42 tRNA (Glu) + PAS_chr2-1_0537_peptide  (cytoplasm)

17131. r_PAS_chr2-1_0546_peptide_translation
   894 H2O + 447 ATP + 447 GTP + 9 L-Tyrosyl-tRNA(Tyr) + 13 L-Alanyl-tRNA(Ala) + 11 L-Arginyl-tRNA(Arg) + 8 L-Asparaginyl-tRNA(Asn) + 2 L-Cysteinyl-tRNA(Cys) + 13 L-Glutaminyl-tRNA(Gln) + 10 Glycyl-tRNA(Gly) + 7 L-Histidyl-tRNA(His) + 17 L-Isoleucyl-tRNA(Ile) + 28 L-Leucyl-tRNA(Leu) + 3 L-Lysine-tRNA (Lys) + 11 L-Methionyl-tRNA (Met) + 19 L-Phenylalanyl-tRNA(Phe) + 9 L-Prolyl-tRNA(Pro) + 19 L-Seryl-tRNA(Ser) + 7 L-Threonyl-tRNA(Thr) + 7 L-Tryptophanyl-tRNA(Trp) + 16 L-Valyl-tRNA(Val) + 5 L-Aspartyl-tRNA(Asp) + 9 L-Glutamyl-tRNA(Glu) => 894 H+ + 894 Phosphate + 447 ADP + 447 GDP + 9 tRNA(Tyr) + 13 tRNA(Ala) + 11 tRNA(Arg) + 8 tRNA(Asn) + 2 tRNA(Cys) + 13 tRNA(Gln) + 10 tRNA(Gly) + 7 tRNA(His) + 17 tRNA(Ile) + 28 tRNA(Leu) + 3 tRNA(Lys) + 11 tRNA(Met) + 19 tRNA(Phe) + 9 tRNA(Pro) + 19 tRNA(Ser) + 7 tRNA(Thr) + 7 tRNA(Trp) + 16 tRNA(Val) + 5 tRNA(Asp) + 9 tRNA (Glu) + PAS_chr2-1_0546_peptide  (cytoplasm)

17132. r_PAS_chr2-1_0564_peptide_translation
   938 H2O + 469 ATP + 469 GTP + 7 L-Tyrosyl-tRNA(Tyr) + 11 L-Alanyl-tRNA(Ala) + 13 L-Arginyl-tRNA(Arg) + 13 L-Asparaginyl-tRNA(Asn) + 3 L-Cysteinyl-tRNA(Cys) + 10 L-Glutaminyl-tRNA(Gln) + 7 Glycyl-tRNA(Gly) + 8 L-Histidyl-tRNA(His) + 7 L-Isoleucyl-tRNA(Ile) + 27 L-Leucyl-tRNA(Leu) + 20 L-Lysine-tRNA (Lys) + 4 L-Methionyl-tRNA (Met) + 16 L-Phenylalanyl-tRNA(Phe) + 6 L-Prolyl-tRNA(Pro) + 12 L-Seryl-tRNA(Ser) + 16 L-Threonyl-tRNA(Thr) + 3 L-Tryptophanyl-tRNA(Trp) + 21 L-Valyl-tRNA(Val) + 11 L-Aspartyl-tRNA(Asp) + 19 L-Glutamyl-tRNA(Glu) => 938 H+ + 938 Phosphate + 469 ADP + 469 GDP + 7 tRNA(Tyr) + 11 tRNA(Ala) + 13 tRNA(Arg) + 13 tRNA(Asn) + 3 tRNA(Cys) + 10 tRNA(Gln) + 7 tRNA(Gly) + 8 tRNA(His) + 7 tRNA(Ile) + 27 tRNA(Leu) + 20 tRNA(Lys) + 4 tRNA(Met) + 16 tRNA(Phe) + 6 tRNA(Pro) + 12 tRNA(Ser) + 16 tRNA(Thr) + 3 tRNA(Trp) + 21 tRNA(Val) + 11 tRNA(Asp) + 19 tRNA (Glu) + PAS_chr2-1_0564_peptide  (cytoplasm)

17133. r_PAS_chr2-1_0572_peptide_translation
   1710 H2O + 855 ATP + 855 GTP + 13 L-Tyrosyl-tRNA(Tyr) + 35 L-Alanyl-tRNA(Ala) + 19 L-Arginyl-tRNA(Arg) + 21 L-Asparaginyl-tRNA(Asn) + 3 L-Cysteinyl-tRNA(Cys) + 13 L-Glutaminyl-tRNA(Gln) + 30 Glycyl-tRNA(Gly) + 4 L-Histidyl-tRNA(His) + 21 L-Isoleucyl-tRNA(Ile) + 38 L-Leucyl-tRNA(Leu) + 38 L-Lysine-tRNA (Lys) + 11 L-Methionyl-tRNA (Met) + 15 L-Phenylalanyl-tRNA(Phe) + 19 L-Prolyl-tRNA(Pro) + 30 L-Seryl-tRNA(Ser) + 23 L-Threonyl-tRNA(Thr) + 4 L-Tryptophanyl-tRNA(Trp) + 22 L-Valyl-tRNA(Val) + 32 L-Aspartyl-tRNA(Asp) + 36 L-Glutamyl-tRNA(Glu) => 1710 H+ + 1710 Phosphate + 855 ADP + 855 GDP + 13 tRNA(Tyr) + 35 tRNA(Ala) + 19 tRNA(Arg) + 21 tRNA(Asn) + 3 tRNA(Cys) + 13 tRNA(Gln) + 30 tRNA(Gly) + 4 tRNA(His) + 21 tRNA(Ile) + 38 tRNA(Leu) + 38 tRNA(Lys) + 11 tRNA(Met) + 15 tRNA(Phe) + 19 tRNA(Pro) + 30 tRNA(Ser) + 23 tRNA(Thr) + 4 tRNA(Trp) + 22 tRNA(Val) + 32 tRNA(Asp) + 36 tRNA (Glu) + PAS_chr2-1_0572_peptide  (cytoplasm)

17134. r_PAS_chr2-1_0589_peptide_translation
   706 H2O + 353 ATP + 353 GTP + 13 L-Tyrosyl-tRNA(Tyr) + 10 L-Alanyl-tRNA(Ala) + 5 L-Arginyl-tRNA(Arg) + 13 L-Asparaginyl-tRNA(Asn) + 5 L-Glutaminyl-tRNA(Gln) + 11 Glycyl-tRNA(Gly) + 2 L-Histidyl-tRNA(His) + 15 L-Isoleucyl-tRNA(Ile) + 22 L-Leucyl-tRNA(Leu) + 15 L-Lysine-tRNA (Lys) + 3 L-Methionyl-tRNA (Met) + 7 L-Phenylalanyl-tRNA(Phe) + 4 L-Prolyl-tRNA(Pro) + 9 L-Seryl-tRNA(Ser) + 10 L-Threonyl-tRNA(Thr) + L-Tryptophanyl-tRNA(Trp) + 11 L-Valyl-tRNA(Val) + 9 L-Aspartyl-tRNA(Asp) + 11 L-Glutamyl-tRNA(Glu) => 706 H+ + 706 Phosphate + 353 ADP + 353 GDP + 13 tRNA(Tyr) + 10 tRNA(Ala) + 5 tRNA(Arg) + 13 tRNA(Asn) + 5 tRNA(Gln) + 11 tRNA(Gly) + 2 tRNA(His) + 15 tRNA(Ile) + 22 tRNA(Leu) + 15 tRNA(Lys) + 3 tRNA(Met) + 7 tRNA(Phe) + 4 tRNA(Pro) + 9 tRNA(Ser) + 10 tRNA(Thr) + tRNA(Trp) + 11 tRNA(Val) + 9 tRNA(Asp) + 11 tRNA (Glu) + PAS_chr2-1_0589_peptide  (cytoplasm)

17135. r_PAS_chr2-1_0633_peptide_translation
   794 H2O + 397 ATP + 397 GTP + 7 L-Tyrosyl-tRNA(Tyr) + 5 L-Alanyl-tRNA(Ala) + 10 L-Arginyl-tRNA(Arg) + 12 L-Asparaginyl-tRNA(Asn) + 3 L-Cysteinyl-tRNA(Cys) + 8 L-Glutaminyl-tRNA(Gln) + 8 Glycyl-tRNA(Gly) + 6 L-Histidyl-tRNA(His) + 12 L-Isoleucyl-tRNA(Ile) + 13 L-Leucyl-tRNA(Leu) + 12 L-Lysine-tRNA (Lys) + 3 L-Methionyl-tRNA (Met) + 13 L-Phenylalanyl-tRNA(Phe) + 6 L-Prolyl-tRNA(Pro) + 19 L-Seryl-tRNA(Ser) + 14 L-Threonyl-tRNA(Thr) + 2 L-Tryptophanyl-tRNA(Trp) + 23 L-Valyl-tRNA(Val) + 11 L-Aspartyl-tRNA(Asp) + 11 L-Glutamyl-tRNA(Glu) => 794 H+ + 794 Phosphate + 397 ADP + 397 GDP + 7 tRNA(Tyr) + 5 tRNA(Ala) + 10 tRNA(Arg) + 12 tRNA(Asn) + 3 tRNA(Cys) + 8 tRNA(Gln) + 8 tRNA(Gly) + 6 tRNA(His) + 12 tRNA(Ile) + 13 tRNA(Leu) + 12 tRNA(Lys) + 3 tRNA(Met) + 13 tRNA(Phe) + 6 tRNA(Pro) + 19 tRNA(Ser) + 14 tRNA(Thr) + 2 tRNA(Trp) + 23 tRNA(Val) + 11 tRNA(Asp) + 11 tRNA (Glu) + PAS_chr2-1_0633_peptide  (cytoplasm)

17136. r_PAS_chr2-1_0636_peptide_translation
   978 H2O + 489 ATP + 489 GTP + 7 L-Tyrosyl-tRNA(Tyr) + 10 L-Alanyl-tRNA(Ala) + 6 L-Arginyl-tRNA(Arg) + 21 L-Asparaginyl-tRNA(Asn) + 4 L-Cysteinyl-tRNA(Cys) + 11 L-Glutaminyl-tRNA(Gln) + 10 Glycyl-tRNA(Gly) + 7 L-Histidyl-tRNA(His) + 18 L-Isoleucyl-tRNA(Ile) + 34 L-Leucyl-tRNA(Leu) + 16 L-Lysine-tRNA (Lys) + 6 L-Methionyl-tRNA (Met) + 16 L-Phenylalanyl-tRNA(Phe) + 7 L-Prolyl-tRNA(Pro) + 17 L-Seryl-tRNA(Ser) + 10 L-Threonyl-tRNA(Thr) + 2 L-Tryptophanyl-tRNA(Trp) + 13 L-Valyl-tRNA(Val) + 15 L-Aspartyl-tRNA(Asp) + 14 L-Glutamyl-tRNA(Glu) => 978 H+ + 978 Phosphate + 489 ADP + 489 GDP + 7 tRNA(Tyr) + 10 tRNA(Ala) + 6 tRNA(Arg) + 21 tRNA(Asn) + 4 tRNA(Cys) + 11 tRNA(Gln) + 10 tRNA(Gly) + 7 tRNA(His) + 18 tRNA(Ile) + 34 tRNA(Leu) + 16 tRNA(Lys) + 6 tRNA(Met) + 16 tRNA(Phe) + 7 tRNA(Pro) + 17 tRNA(Ser) + 10 tRNA(Thr) + 2 tRNA(Trp) + 13 tRNA(Val) + 15 tRNA(Asp) + 14 tRNA (Glu) + PAS_chr2-1_0636_peptide  (cytoplasm)

17137. r_PAS_chr2-1_0644_peptide_translation
   1194 H2O + 597 ATP + 597 GTP + 14 L-Tyrosyl-tRNA(Tyr) + 46 L-Alanyl-tRNA(Ala) + 13 L-Arginyl-tRNA(Arg) + 13 L-Asparaginyl-tRNA(Asn) + 6 L-Cysteinyl-tRNA(Cys) + 7 L-Glutaminyl-tRNA(Gln) + 10 Glycyl-tRNA(Gly) + 3 L-Histidyl-tRNA(His) + 13 L-Isoleucyl-tRNA(Ile) + 28 L-Leucyl-tRNA(Leu) + 29 L-Lysine-tRNA (Lys) + 3 L-Methionyl-tRNA (Met) + 16 L-Phenylalanyl-tRNA(Phe) + 6 L-Prolyl-tRNA(Pro) + 24 L-Seryl-tRNA(Ser) + 5 L-Threonyl-tRNA(Thr) + 3 L-Tryptophanyl-tRNA(Trp) + 8 L-Valyl-tRNA(Val) + 25 L-Aspartyl-tRNA(Asp) + 26 L-Glutamyl-tRNA(Glu) => 1194 H+ + 1194 Phosphate + 597 ADP + 597 GDP + 14 tRNA(Tyr) + 46 tRNA(Ala) + 13 tRNA(Arg) + 13 tRNA(Asn) + 6 tRNA(Cys) + 7 tRNA(Gln) + 10 tRNA(Gly) + 3 tRNA(His) + 13 tRNA(Ile) + 28 tRNA(Leu) + 29 tRNA(Lys) + 3 tRNA(Met) + 16 tRNA(Phe) + 6 tRNA(Pro) + 24 tRNA(Ser) + 5 tRNA(Thr) + 3 tRNA(Trp) + 8 tRNA(Val) + 25 tRNA(Asp) + 26 tRNA (Glu) + PAS_chr2-1_0644_peptide  (cytoplasm)

17138. r_PAS_chr2-1_0699_peptide_translation
   4326 H2O + 2163 ATP + 2163 GTP + 46 L-Tyrosyl-tRNA(Tyr) + 49 L-Alanyl-tRNA(Ala) + 43 L-Arginyl-tRNA(Arg) + 57 L-Asparaginyl-tRNA(Asn) + 14 L-Cysteinyl-tRNA(Cys) + 43 L-Glutaminyl-tRNA(Gln) + 42 Glycyl-tRNA(Gly) + 26 L-Histidyl-tRNA(His) + 72 L-Isoleucyl-tRNA(Ile) + 139 L-Leucyl-tRNA(Leu) + 44 L-Lysine-tRNA (Lys) + 24 L-Methionyl-tRNA (Met) + 60 L-Phenylalanyl-tRNA(Phe) + 57 L-Prolyl-tRNA(Pro) + 123 L-Seryl-tRNA(Ser) + 54 L-Threonyl-tRNA(Thr) + 13 L-Tryptophanyl-tRNA(Trp) + 78 L-Valyl-tRNA(Val) + 43 L-Aspartyl-tRNA(Asp) + 54 L-Glutamyl-tRNA(Glu) => 4326 H+ + 4326 Phosphate + 2163 ADP + 2163 GDP + 46 tRNA(Tyr) + 49 tRNA(Ala) + 43 tRNA(Arg) + 57 tRNA(Asn) + 14 tRNA(Cys) + 43 tRNA(Gln) + 42 tRNA(Gly) + 26 tRNA(His) + 72 tRNA(Ile) + 139 tRNA(Leu) + 44 tRNA(Lys) + 24 tRNA(Met) + 60 tRNA(Phe) + 57 tRNA(Pro) + 123 tRNA(Ser) + 54 tRNA(Thr) + 13 tRNA(Trp) + 78 tRNA(Val) + 43 tRNA(Asp) + 54 tRNA (Glu) + PAS_chr2-1_0699_peptide  (cytoplasm)

17139. r_PAS_chr2-1_0772_peptide_translation
   1834 H2O + 917 ATP + 917 GTP + 17 L-Tyrosyl-tRNA(Tyr) + 25 L-Alanyl-tRNA(Ala) + 20 L-Arginyl-tRNA(Arg) + 19 L-Asparaginyl-tRNA(Asn) + 3 L-Cysteinyl-tRNA(Cys) + 15 L-Glutaminyl-tRNA(Gln) + 30 Glycyl-tRNA(Gly) + 15 L-Histidyl-tRNA(His) + 24 L-Isoleucyl-tRNA(Ile) + 49 L-Leucyl-tRNA(Leu) + 26 L-Lysine-tRNA (Lys) + 14 L-Methionyl-tRNA (Met) + 31 L-Phenylalanyl-tRNA(Phe) + 21 L-Prolyl-tRNA(Pro) + 35 L-Seryl-tRNA(Ser) + 20 L-Threonyl-tRNA(Thr) + 8 L-Tryptophanyl-tRNA(Trp) + 28 L-Valyl-tRNA(Val) + 32 L-Aspartyl-tRNA(Asp) + 26 L-Glutamyl-tRNA(Glu) => 1834 H+ + 1834 Phosphate + 917 ADP + 917 GDP + 17 tRNA(Tyr) + 25 tRNA(Ala) + 20 tRNA(Arg) + 19 tRNA(Asn) + 3 tRNA(Cys) + 15 tRNA(Gln) + 30 tRNA(Gly) + 15 tRNA(His) + 24 tRNA(Ile) + 49 tRNA(Leu) + 26 tRNA(Lys) + 14 tRNA(Met) + 31 tRNA(Phe) + 21 tRNA(Pro) + 35 tRNA(Ser) + 20 tRNA(Thr) + 8 tRNA(Trp) + 28 tRNA(Val) + 32 tRNA(Asp) + 26 tRNA (Glu) + PAS_chr2-1_0772_peptide  (cytoplasm)

17140. r_PAS_chr2-1_0788_peptide_translation
   1838 H2O + 919 ATP + 919 GTP + 19 L-Tyrosyl-tRNA(Tyr) + 15 L-Alanyl-tRNA(Ala) + 25 L-Arginyl-tRNA(Arg) + 26 L-Asparaginyl-tRNA(Asn) + 4 L-Cysteinyl-tRNA(Cys) + 13 L-Glutaminyl-tRNA(Gln) + 20 Glycyl-tRNA(Gly) + 14 L-Histidyl-tRNA(His) + 37 L-Isoleucyl-tRNA(Ile) + 49 L-Leucyl-tRNA(Leu) + 29 L-Lysine-tRNA (Lys) + 10 L-Methionyl-tRNA (Met) + 18 L-Phenylalanyl-tRNA(Phe) + 20 L-Prolyl-tRNA(Pro) + 52 L-Seryl-tRNA(Ser) + 25 L-Threonyl-tRNA(Thr) + 7 L-Tryptophanyl-tRNA(Trp) + 30 L-Valyl-tRNA(Val) + 25 L-Aspartyl-tRNA(Asp) + 21 L-Glutamyl-tRNA(Glu) => 1838 H+ + 1838 Phosphate + 919 ADP + 919 GDP + 19 tRNA(Tyr) + 15 tRNA(Ala) + 25 tRNA(Arg) + 26 tRNA(Asn) + 4 tRNA(Cys) + 13 tRNA(Gln) + 20 tRNA(Gly) + 14 tRNA(His) + 37 tRNA(Ile) + 49 tRNA(Leu) + 29 tRNA(Lys) + 10 tRNA(Met) + 18 tRNA(Phe) + 20 tRNA(Pro) + 52 tRNA(Ser) + 25 tRNA(Thr) + 7 tRNA(Trp) + 30 tRNA(Val) + 25 tRNA(Asp) + 21 tRNA (Glu) + PAS_chr2-1_0788_peptide  (cytoplasm)

17141. r_PAS_chr2-1_0892_peptide_translation
   1538 H2O + 769 ATP + 769 GTP + 7 L-Tyrosyl-tRNA(Tyr) + 44 L-Alanyl-tRNA(Ala) + 15 L-Arginyl-tRNA(Arg) + 38 L-Asparaginyl-tRNA(Asn) + 24 L-Glutaminyl-tRNA(Gln) + 33 Glycyl-tRNA(Gly) + 3 L-Histidyl-tRNA(His) + 11 L-Isoleucyl-tRNA(Ile) + 24 L-Leucyl-tRNA(Leu) + 7 L-Lysine-tRNA (Lys) + 24 L-Methionyl-tRNA (Met) + 14 L-Phenylalanyl-tRNA(Phe) + 28 L-Prolyl-tRNA(Pro) + 38 L-Seryl-tRNA(Ser) + 24 L-Threonyl-tRNA(Thr) + 13 L-Valyl-tRNA(Val) + 15 L-Aspartyl-tRNA(Asp) + 22 L-Glutamyl-tRNA(Glu) => 1538 H+ + 1538 Phosphate + 769 ADP + 769 GDP + 7 tRNA(Tyr) + 44 tRNA(Ala) + 15 tRNA(Arg) + 38 tRNA(Asn) + 24 tRNA(Gln) + 33 tRNA(Gly) + 3 tRNA(His) + 11 tRNA(Ile) + 24 tRNA(Leu) + 7 tRNA(Lys) + 24 tRNA(Met) + 14 tRNA(Phe) + 28 tRNA(Pro) + 38 tRNA(Ser) + 24 tRNA(Thr) + 13 tRNA(Val) + 15 tRNA(Asp) + 22 tRNA (Glu) + PAS_chr2-1_0892_peptide  (cytoplasm)

17142. r_PAS_chr2-2_0066_peptide_translation
   1614 H2O + 807 ATP + 807 GTP + 12 L-Tyrosyl-tRNA(Tyr) + 25 L-Alanyl-tRNA(Ala) + 18 L-Arginyl-tRNA(Arg) + 12 L-Asparaginyl-tRNA(Asn) + 10 L-Cysteinyl-tRNA(Cys) + 23 L-Glutaminyl-tRNA(Gln) + 50 Glycyl-tRNA(Gly) + 6 L-Histidyl-tRNA(His) + 24 L-Isoleucyl-tRNA(Ile) + 25 L-Leucyl-tRNA(Leu) + 33 L-Lysine-tRNA (Lys) + 8 L-Methionyl-tRNA (Met) + 12 L-Phenylalanyl-tRNA(Phe) + 22 L-Prolyl-tRNA(Pro) + 23 L-Seryl-tRNA(Ser) + 15 L-Threonyl-tRNA(Thr) + 29 L-Valyl-tRNA(Val) + 28 L-Aspartyl-tRNA(Asp) + 28 L-Glutamyl-tRNA(Glu) => 1614 H+ + 1614 Phosphate + 807 ADP + 807 GDP + 12 tRNA(Tyr) + 25 tRNA(Ala) + 18 tRNA(Arg) + 12 tRNA(Asn) + 10 tRNA(Cys) + 23 tRNA(Gln) + 50 tRNA(Gly) + 6 tRNA(His) + 24 tRNA(Ile) + 25 tRNA(Leu) + 33 tRNA(Lys) + 8 tRNA(Met) + 12 tRNA(Phe) + 22 tRNA(Pro) + 23 tRNA(Ser) + 15 tRNA(Thr) + 29 tRNA(Val) + 28 tRNA(Asp) + 28 tRNA (Glu) + PAS_chr2-2_0066_peptide  (cytoplasm)

17143. r_PAS_chr2-2_0087_peptide_translation
   730 H2O + 365 ATP + 365 GTP + 5 L-Tyrosyl-tRNA(Tyr) + 12 L-Alanyl-tRNA(Ala) + 10 L-Arginyl-tRNA(Arg) + 13 L-Asparaginyl-tRNA(Asn) + L-Cysteinyl-tRNA(Cys) + 6 L-Glutaminyl-tRNA(Gln) + 12 Glycyl-tRNA(Gly) + 4 L-Histidyl-tRNA(His) + 10 L-Isoleucyl-tRNA(Ile) + 24 L-Leucyl-tRNA(Leu) + 10 L-Lysine-tRNA (Lys) + 5 L-Methionyl-tRNA (Met) + 8 L-Phenylalanyl-tRNA(Phe) + 4 L-Prolyl-tRNA(Pro) + 9 L-Seryl-tRNA(Ser) + 9 L-Threonyl-tRNA(Thr) + 4 L-Tryptophanyl-tRNA(Trp) + 13 L-Valyl-tRNA(Val) + 11 L-Aspartyl-tRNA(Asp) + 12 L-Glutamyl-tRNA(Glu) => 730 H+ + 730 Phosphate + 365 ADP + 365 GDP + 5 tRNA(Tyr) + 12 tRNA(Ala) + 10 tRNA(Arg) + 13 tRNA(Asn) + tRNA(Cys) + 6 tRNA(Gln) + 12 tRNA(Gly) + 4 tRNA(His) + 10 tRNA(Ile) + 24 tRNA(Leu) + 10 tRNA(Lys) + 5 tRNA(Met) + 8 tRNA(Phe) + 4 tRNA(Pro) + 9 tRNA(Ser) + 9 tRNA(Thr) + 4 tRNA(Trp) + 13 tRNA(Val) + 11 tRNA(Asp) + 12 tRNA (Glu) + PAS_chr2-2_0087_peptide  (cytoplasm)

17144. r_PAS_chr2-2_0114_peptide_translation
   1510 H2O + 755 ATP + 755 GTP + 19 L-Tyrosyl-tRNA(Tyr) + 19 L-Alanyl-tRNA(Ala) + 24 L-Arginyl-tRNA(Arg) + 20 L-Asparaginyl-tRNA(Asn) + 13 L-Cysteinyl-tRNA(Cys) + 17 L-Glutaminyl-tRNA(Gln) + 22 Glycyl-tRNA(Gly) + 7 L-Histidyl-tRNA(His) + 26 L-Isoleucyl-tRNA(Ile) + 42 L-Leucyl-tRNA(Leu) + 23 L-Lysine-tRNA (Lys) + 6 L-Methionyl-tRNA (Met) + 28 L-Phenylalanyl-tRNA(Phe) + 12 L-Prolyl-tRNA(Pro) + 19 L-Seryl-tRNA(Ser) + 18 L-Threonyl-tRNA(Thr) + 13 L-Tryptophanyl-tRNA(Trp) + 21 L-Valyl-tRNA(Val) + 13 L-Aspartyl-tRNA(Asp) + 15 L-Glutamyl-tRNA(Glu) => 1510 H+ + 1510 Phosphate + 755 ADP + 755 GDP + 19 tRNA(Tyr) + 19 tRNA(Ala) + 24 tRNA(Arg) + 20 tRNA(Asn) + 13 tRNA(Cys) + 17 tRNA(Gln) + 22 tRNA(Gly) + 7 tRNA(His) + 26 tRNA(Ile) + 42 tRNA(Leu) + 23 tRNA(Lys) + 6 tRNA(Met) + 28 tRNA(Phe) + 12 tRNA(Pro) + 19 tRNA(Ser) + 18 tRNA(Thr) + 13 tRNA(Trp) + 21 tRNA(Val) + 13 tRNA(Asp) + 15 tRNA (Glu) + PAS_chr2-2_0114_peptide  (cytoplasm)

17145. r_PAS_chr2-2_0180_peptide_translation
   610 H2O + 305 ATP + 305 GTP + 8 L-Tyrosyl-tRNA(Tyr) + 6 L-Alanyl-tRNA(Ala) + 2 L-Arginyl-tRNA(Arg) + 12 L-Asparaginyl-tRNA(Asn) + L-Cysteinyl-tRNA(Cys) + 10 L-Glutaminyl-tRNA(Gln) + 9 Glycyl-tRNA(Gly) + 3 L-Histidyl-tRNA(His) + 12 L-Isoleucyl-tRNA(Ile) + 19 L-Leucyl-tRNA(Leu) + 9 L-Lysine-tRNA (Lys) + 5 L-Methionyl-tRNA (Met) + 7 L-Phenylalanyl-tRNA(Phe) + 6 L-Prolyl-tRNA(Pro) + 13 L-Seryl-tRNA(Ser) + 11 L-Threonyl-tRNA(Thr) + 9 L-Valyl-tRNA(Val) + 4 L-Aspartyl-tRNA(Asp) + 6 L-Glutamyl-tRNA(Glu) => 610 H+ + 610 Phosphate + 305 ADP + 305 GDP + 8 tRNA(Tyr) + 6 tRNA(Ala) + 2 tRNA(Arg) + 12 tRNA(Asn) + tRNA(Cys) + 10 tRNA(Gln) + 9 tRNA(Gly) + 3 tRNA(His) + 12 tRNA(Ile) + 19 tRNA(Leu) + 9 tRNA(Lys) + 5 tRNA(Met) + 7 tRNA(Phe) + 6 tRNA(Pro) + 13 tRNA(Ser) + 11 tRNA(Thr) + 9 tRNA(Val) + 4 tRNA(Asp) + 6 tRNA (Glu) + PAS_chr2-2_0180_peptide  (cytoplasm)

17146. r_PAS_chr2-2_0185_peptide_translation
   1406 H2O + 703 ATP + 703 GTP + 17 L-Tyrosyl-tRNA(Tyr) + 17 L-Alanyl-tRNA(Ala) + 18 L-Arginyl-tRNA(Arg) + 16 L-Asparaginyl-tRNA(Asn) + 5 L-Cysteinyl-tRNA(Cys) + 14 L-Glutaminyl-tRNA(Gln) + 19 Glycyl-tRNA(Gly) + 11 L-Histidyl-tRNA(His) + 15 L-Isoleucyl-tRNA(Ile) + 33 L-Leucyl-tRNA(Leu) + 24 L-Lysine-tRNA (Lys) + 9 L-Methionyl-tRNA (Met) + 17 L-Phenylalanyl-tRNA(Phe) + 16 L-Prolyl-tRNA(Pro) + 26 L-Seryl-tRNA(Ser) + 14 L-Threonyl-tRNA(Thr) + 17 L-Tryptophanyl-tRNA(Trp) + 17 L-Valyl-tRNA(Val) + 21 L-Aspartyl-tRNA(Asp) + 25 L-Glutamyl-tRNA(Glu) => 1406 H+ + 1406 Phosphate + 703 ADP + 703 GDP + 17 tRNA(Tyr) + 17 tRNA(Ala) + 18 tRNA(Arg) + 16 tRNA(Asn) + 5 tRNA(Cys) + 14 tRNA(Gln) + 19 tRNA(Gly) + 11 tRNA(His) + 15 tRNA(Ile) + 33 tRNA(Leu) + 24 tRNA(Lys) + 9 tRNA(Met) + 17 tRNA(Phe) + 16 tRNA(Pro) + 26 tRNA(Ser) + 14 tRNA(Thr) + 17 tRNA(Trp) + 17 tRNA(Val) + 21 tRNA(Asp) + 25 tRNA (Glu) + PAS_chr2-2_0185_peptide  (cytoplasm)

17147. r_PAS_chr2-2_0210_peptide_translation
   350 H2O + 175 ATP + 175 GTP + L-Tyrosyl-tRNA(Tyr) + 10 L-Alanyl-tRNA(Ala) + 4 L-Arginyl-tRNA(Arg) + 2 L-Asparaginyl-tRNA(Asn) + 3 L-Glutaminyl-tRNA(Gln) + 9 Glycyl-tRNA(Gly) + L-Histidyl-tRNA(His) + 5 L-Isoleucyl-tRNA(Ile) + 11 L-Leucyl-tRNA(Leu) + 7 L-Lysine-tRNA (Lys) + 3 L-Methionyl-tRNA (Met) + 2 L-Phenylalanyl-tRNA(Phe) + 3 L-Prolyl-tRNA(Pro) + 7 L-Seryl-tRNA(Ser) + 6 L-Threonyl-tRNA(Thr) + 7 L-Valyl-tRNA(Val) + 4 L-Aspartyl-tRNA(Asp) + 2 L-Glutamyl-tRNA(Glu) => 350 H+ + 350 Phosphate + 175 ADP + 175 GDP + tRNA(Tyr) + 10 tRNA(Ala) + 4 tRNA(Arg) + 2 tRNA(Asn) + 3 tRNA(Gln) + 9 tRNA(Gly) + tRNA(His) + 5 tRNA(Ile) + 11 tRNA(Leu) + 7 tRNA(Lys) + 3 tRNA(Met) + 2 tRNA(Phe) + 3 tRNA(Pro) + 7 tRNA(Ser) + 6 tRNA(Thr) + 7 tRNA(Val) + 4 tRNA(Asp) + 2 tRNA (Glu) + PAS_chr2-2_0210_peptide  (cytoplasm)

17148. r_PAS_chr2-2_0224_peptide_translation
   594 H2O + 297 ATP + 297 GTP + 5 L-Tyrosyl-tRNA(Tyr) + 7 L-Alanyl-tRNA(Ala) + 6 L-Arginyl-tRNA(Arg) + 13 L-Asparaginyl-tRNA(Asn) + 2 L-Cysteinyl-tRNA(Cys) + 4 L-Glutaminyl-tRNA(Gln) + 10 Glycyl-tRNA(Gly) + 3 L-Histidyl-tRNA(His) + 11 L-Isoleucyl-tRNA(Ile) + 16 L-Leucyl-tRNA(Leu) + 11 L-Lysine-tRNA (Lys) + 5 L-Methionyl-tRNA (Met) + 10 L-Phenylalanyl-tRNA(Phe) + 2 L-Prolyl-tRNA(Pro) + 14 L-Seryl-tRNA(Ser) + 6 L-Threonyl-tRNA(Thr) + L-Tryptophanyl-tRNA(Trp) + 6 L-Valyl-tRNA(Val) + 12 L-Aspartyl-tRNA(Asp) + 4 L-Glutamyl-tRNA(Glu) => 594 H+ + 594 Phosphate + 297 ADP + 297 GDP + 5 tRNA(Tyr) + 7 tRNA(Ala) + 6 tRNA(Arg) + 13 tRNA(Asn) + 2 tRNA(Cys) + 4 tRNA(Gln) + 10 tRNA(Gly) + 3 tRNA(His) + 11 tRNA(Ile) + 16 tRNA(Leu) + 11 tRNA(Lys) + 5 tRNA(Met) + 10 tRNA(Phe) + 2 tRNA(Pro) + 14 tRNA(Ser) + 6 tRNA(Thr) + tRNA(Trp) + 6 tRNA(Val) + 12 tRNA(Asp) + 4 tRNA (Glu) + PAS_chr2-2_0224_peptide  (cytoplasm)

17149. r_PAS_chr2-2_0350_peptide_translation
   1138 H2O + 569 ATP + 569 GTP + 6 L-Tyrosyl-tRNA(Tyr) + 21 L-Alanyl-tRNA(Ala) + 13 L-Arginyl-tRNA(Arg) + 23 L-Asparaginyl-tRNA(Asn) + 2 L-Cysteinyl-tRNA(Cys) + 26 L-Glutaminyl-tRNA(Gln) + 8 Glycyl-tRNA(Gly) + 6 L-Histidyl-tRNA(His) + 22 L-Isoleucyl-tRNA(Ile) + 29 L-Leucyl-tRNA(Leu) + 21 L-Lysine-tRNA (Lys) + 5 L-Methionyl-tRNA (Met) + 6 L-Phenylalanyl-tRNA(Phe) + 2 L-Prolyl-tRNA(Pro) + 26 L-Seryl-tRNA(Ser) + 13 L-Threonyl-tRNA(Thr) + L-Tryptophanyl-tRNA(Trp) + 15 L-Valyl-tRNA(Val) + 15 L-Aspartyl-tRNA(Asp) + 24 L-Glutamyl-tRNA(Glu) => 1138 H+ + 1138 Phosphate + 569 ADP + 569 GDP + 6 tRNA(Tyr) + 21 tRNA(Ala) + 13 tRNA(Arg) + 23 tRNA(Asn) + 2 tRNA(Cys) + 26 tRNA(Gln) + 8 tRNA(Gly) + 6 tRNA(His) + 22 tRNA(Ile) + 29 tRNA(Leu) + 21 tRNA(Lys) + 5 tRNA(Met) + 6 tRNA(Phe) + 2 tRNA(Pro) + 26 tRNA(Ser) + 13 tRNA(Thr) + tRNA(Trp) + 15 tRNA(Val) + 15 tRNA(Asp) + 24 tRNA (Glu) + PAS_chr2-2_0350_peptide  (cytoplasm)

17150. r_PAS_chr2-2_0415_peptide_translation
   3642 H2O + 1821 ATP + 1821 GTP + 29 L-Tyrosyl-tRNA(Tyr) + 42 L-Alanyl-tRNA(Ala) + 30 L-Arginyl-tRNA(Arg) + 55 L-Asparaginyl-tRNA(Asn) + 11 L-Cysteinyl-tRNA(Cys) + 28 L-Glutaminyl-tRNA(Gln) + 29 Glycyl-tRNA(Gly) + 21 L-Histidyl-tRNA(His) + 69 L-Isoleucyl-tRNA(Ile) + 116 L-Leucyl-tRNA(Leu) + 63 L-Lysine-tRNA (Lys) + 10 L-Methionyl-tRNA (Met) + 41 L-Phenylalanyl-tRNA(Phe) + 29 L-Prolyl-tRNA(Pro) + 100 L-Seryl-tRNA(Ser) + 36 L-Threonyl-tRNA(Thr) + 5 L-Tryptophanyl-tRNA(Trp) + 53 L-Valyl-tRNA(Val) + 77 L-Aspartyl-tRNA(Asp) + 66 L-Glutamyl-tRNA(Glu) => 3642 H+ + 3642 Phosphate + 1821 ADP + 1821 GDP + 29 tRNA(Tyr) + 42 tRNA(Ala) + 30 tRNA(Arg) + 55 tRNA(Asn) + 11 tRNA(Cys) + 28 tRNA(Gln) + 29 tRNA(Gly) + 21 tRNA(His) + 69 tRNA(Ile) + 116 tRNA(Leu) + 63 tRNA(Lys) + 10 tRNA(Met) + 41 tRNA(Phe) + 29 tRNA(Pro) + 100 tRNA(Ser) + 36 tRNA(Thr) + 5 tRNA(Trp) + 53 tRNA(Val) + 77 tRNA(Asp) + 66 tRNA (Glu) + PAS_chr2-2_0415_peptide  (cytoplasm)

17151. r_PAS_chr2-2_0427_peptide_translation
   1554 H2O + 777 ATP + 777 GTP + 23 L-Tyrosyl-tRNA(Tyr) + 22 L-Alanyl-tRNA(Ala) + 11 L-Arginyl-tRNA(Arg) + 17 L-Asparaginyl-tRNA(Asn) + 5 L-Cysteinyl-tRNA(Cys) + 12 L-Glutaminyl-tRNA(Gln) + 7 Glycyl-tRNA(Gly) + 7 L-Histidyl-tRNA(His) + 38 L-Isoleucyl-tRNA(Ile) + 60 L-Leucyl-tRNA(Leu) + 12 L-Lysine-tRNA (Lys) + 11 L-Methionyl-tRNA (Met) + 39 L-Phenylalanyl-tRNA(Phe) + 13 L-Prolyl-tRNA(Pro) + 26 L-Seryl-tRNA(Ser) + 33 L-Threonyl-tRNA(Thr) + 7 L-Tryptophanyl-tRNA(Trp) + 25 L-Valyl-tRNA(Val) + 9 L-Aspartyl-tRNA(Asp) + 11 L-Glutamyl-tRNA(Glu) => 1554 H+ + 1554 Phosphate + 777 ADP + 777 GDP + 23 tRNA(Tyr) + 22 tRNA(Ala) + 11 tRNA(Arg) + 17 tRNA(Asn) + 5 tRNA(Cys) + 12 tRNA(Gln) + 7 tRNA(Gly) + 7 tRNA(His) + 38 tRNA(Ile) + 60 tRNA(Leu) + 12 tRNA(Lys) + 11 tRNA(Met) + 39 tRNA(Phe) + 13 tRNA(Pro) + 26 tRNA(Ser) + 33 tRNA(Thr) + 7 tRNA(Trp) + 25 tRNA(Val) + 9 tRNA(Asp) + 11 tRNA (Glu) + PAS_chr2-2_0427_peptide  (cytoplasm)

17152. r_PAS_chr2-2_0445_peptide_translation
   1358 H2O + 679 ATP + 679 GTP + 4 L-Tyrosyl-tRNA(Tyr) + 30 L-Alanyl-tRNA(Ala) + 13 L-Arginyl-tRNA(Arg) + 23 L-Asparaginyl-tRNA(Asn) + 2 L-Cysteinyl-tRNA(Cys) + 17 L-Glutaminyl-tRNA(Gln) + 17 Glycyl-tRNA(Gly) + L-Histidyl-tRNA(His) + 19 L-Isoleucyl-tRNA(Ile) + 24 L-Leucyl-tRNA(Leu) + 20 L-Lysine-tRNA (Lys) + 10 L-Methionyl-tRNA (Met) + 15 L-Phenylalanyl-tRNA(Phe) + 18 L-Prolyl-tRNA(Pro) + 24 L-Seryl-tRNA(Ser) + 18 L-Threonyl-tRNA(Thr) + 25 L-Valyl-tRNA(Val) + 24 L-Aspartyl-tRNA(Asp) + 35 L-Glutamyl-tRNA(Glu) => 1358 H+ + 1358 Phosphate + 679 ADP + 679 GDP + 4 tRNA(Tyr) + 30 tRNA(Ala) + 13 tRNA(Arg) + 23 tRNA(Asn) + 2 tRNA(Cys) + 17 tRNA(Gln) + 17 tRNA(Gly) + tRNA(His) + 19 tRNA(Ile) + 24 tRNA(Leu) + 20 tRNA(Lys) + 10 tRNA(Met) + 15 tRNA(Phe) + 18 tRNA(Pro) + 24 tRNA(Ser) + 18 tRNA(Thr) + 25 tRNA(Val) + 24 tRNA(Asp) + 35 tRNA (Glu) + PAS_chr2-2_0445_peptide  (cytoplasm)

17153. r_PAS_chr2-2_0453_peptide_translation
   958 H2O + 479 ATP + 479 GTP + 9 L-Tyrosyl-tRNA(Tyr) + 14 L-Alanyl-tRNA(Ala) + 18 L-Arginyl-tRNA(Arg) + 10 L-Asparaginyl-tRNA(Asn) + 10 L-Glutaminyl-tRNA(Gln) + 12 Glycyl-tRNA(Gly) + 7 L-Histidyl-tRNA(His) + 12 L-Isoleucyl-tRNA(Ile) + 23 L-Leucyl-tRNA(Leu) + 20 L-Lysine-tRNA (Lys) + 7 L-Methionyl-tRNA (Met) + 9 L-Phenylalanyl-tRNA(Phe) + 3 L-Prolyl-tRNA(Pro) + 20 L-Seryl-tRNA(Ser) + 16 L-Threonyl-tRNA(Thr) + L-Tryptophanyl-tRNA(Trp) + 13 L-Valyl-tRNA(Val) + 14 L-Aspartyl-tRNA(Asp) + 21 L-Glutamyl-tRNA(Glu) => 958 H+ + 958 Phosphate + 479 ADP + 479 GDP + 9 tRNA(Tyr) + 14 tRNA(Ala) + 18 tRNA(Arg) + 10 tRNA(Asn) + 10 tRNA(Gln) + 12 tRNA(Gly) + 7 tRNA(His) + 12 tRNA(Ile) + 23 tRNA(Leu) + 20 tRNA(Lys) + 7 tRNA(Met) + 9 tRNA(Phe) + 3 tRNA(Pro) + 20 tRNA(Ser) + 16 tRNA(Thr) + tRNA(Trp) + 13 tRNA(Val) + 14 tRNA(Asp) + 21 tRNA (Glu) + PAS_chr2-2_0453_peptide  (cytoplasm)